Cell wall biosynthesis in Staphylococcus aureus subsp aureus 21259
Subsystem of AGORA2 Staphylococcus aureus subsp aureus 21259, a genome-scale metabolic model of Staphylococcus aureus subsp aureus 21259, version 2.01. It holds 74 reactions and 29 genes.

reaction | equation | compartment | EC | gene rule | PMID
CDPGLYCGPT: CDP-glycerol polyglycerophosphate glycerophosphotransferase | N-Acetyl-beta-D-mannosaminyl-1,4-N-acetyl-D- glucosaminyldiphosphoundecaprenol + 45 CDPglycerol <-> 45 CMP + 45 H+ + Prenol-45n teichoic acid | cytosol | - | unknown gene and SA21259_RS16795 | -
ALAPGPL: D-alanine-polyphosphoribitol ligase | 45 D-alanine + 45 ATP + Prenol-45n teichoic acid -> 45 AMP + 45 H2O + 45 Diphosphate + Prenol-45n teichoic acid-alanine substituted | cytosol | - | SA21259_RS09340 and SA21259_RS09325 and unknown gene and SA21259_RS09320 | -
TECAAE: Teichoic acid D-alanine substituted export | Peptidoglycan polymer (n-1 subunits) + Prenol-45n teichoic acid-alanine substituted <-> glycerol teichoic acid (n=45), linked, D-ala substituted + Undecaprenyl phosphate | cytosol | - | (SA21259_RS03550 or SA21259_RS16805) and SA21259_RS03545 | -
ACGAMT: UDP-N-acetylglucosamine:undecaprenylphosphate N-acetylglucosamine -1-phosphate transferase | UDP-N-acetyl-alpha-D-glucosamine(2-) + Undecaprenyl phosphate -> UMP + Undecaprenyl diphospho N-acetyl-glucosamine | cytosol | 2.7.8.33 | SA21259_RS16230 | -
TECA4S: Minor teichoic acid synthesis (n=30) | H2O + 30 UDP-N-acetyl-D-galactosamine(2-) + 30 UDPglucose <-> minor teichoic acid (acetylgalactosamine glucose phosphate, n=30) + 30 UDP + 30 UMP | cytosol | - | - | -
TEICH45: teichuronic acid n=45 unlinked GalNAc-GlcA repeated | 45 UDP-N-acetyl-D-galactosamine(2-) + 45 UDP-D-glucuronate <-> 45 H+ + teichuronic acid (GlcA + GalNac, 45 repeating unit) + 45 UDP + 45 UMP | cytosol | - | unknown genes and SA21259_RS14775 and unknown genes | -
PAPPT2: phospho-N-acetylmuramoyl-pentapeptide-transferase (gamma-glutamate) | UDP-N-acetylmuramoyl-L-alanyl-gamma-D-glutamyl-L-lysyl-D-alanyl-D-alanine + Undecaprenyl phosphate -> Undecaprenyl-diphospho-N-acetylmuramoyl-L-alanyl-gamma-D-glutamyl-L-lysyl-D-alanyl-D-alanine + UMP | cytosol | 2.7.8.13 | SA21259_RS09970 | -
UAGPT2: UDP-N-acetylglucosamine-N-acetylmuramyl-(pentapeptide)pyrophosphoryl-undecaprenol N-acetylglucosamine transferase | Undecaprenyl-diphospho-N-acetylmuramoyl-L-alanyl-gamma-D-glutamyl-L-lysyl-D-alanyl-D-alanine + UDP-N-acetyl-alpha-D-glucosamine(2-) -> H+ + Undecaprenyl-diphospho-N-acetylmuramoyl-(N-acetylglucosamine)-L-alanyl-gamma-D-glutamyl-L-lysyl-D-alanyl-D-alanine + UDP | cytosol | 2.4.1.227 | SA21259_RS16025 | -
GLNSP2: glutamine synthetase (uaaGgla) | ATP + Ammonium + Undecaprenyl-diphospho-N-acetylmuramoyl-(N-acetylglucosamine)-L-alanyl-gamma-D-glutamyl-L-lysyl-D-alanyl-D-alanine -> ADP + H+ + phosphate + Undecaprenyl-diphospho-N-acetylmuramoyl-(N-acetylglucosamine)-L-alanyl-D-isoglutaminyl-L-lysyl-D-alanyl-D-alanine | cytosol | 6.3.1.2 | SA21259_RS07855 | -
PAPPT3: phospho-N-acetylmuramoyl-pentapeptide-transferase (meso-2,6-diaminopimelate) | Undecaprenyl phosphate + UDP-N-acetylmuramoyl-L-alanyl-D-glutamyl-meso-2,6-diaminopimeloyl-D-alanyl-D-alanine -> Undecaprenyl-diphospho-N-acetylmuramoyl-L-alanyl-D-glutamyl-meso-2,6-diaminopimeloyl-D-alanyl-D-alanine + UMP | cytosol | 2.7.8.13 | SA21259_RS09970 | -
UAGPT3: UDP-N-acetylglucosamine-N-acetylmuramyl-(pentapeptide)pyrophosphoryl-undecaprenol N-acetylglucosamine transferase | UDP-N-acetyl-alpha-D-glucosamine(2-) + Undecaprenyl-diphospho-N-acetylmuramoyl-L-alanyl-D-glutamyl-meso-2,6-diaminopimeloyl-D-alanyl-D-alanine -> H+ + Undecaprenyl-diphospho-N-acetylmuramoyl-(N-acetylglucosamine)-L-ala-D-glu-meso-2,6-diaminopimeloyl-D-ala-D-ala + UDP | cytosol | 2.4.1.227 | SA21259_RS16025 | -
GLNSP3: glutamine synthetase (uaagmda) | ATP + Ammonium + Undecaprenyl-diphospho-N-acetylmuramoyl-(N-acetylglucosamine)-L-ala-D-glu-meso-2,6-diaminopimeloyl-D-ala-D-ala -> ADP + H+ + phosphate + Undecaprenyl-diphospho-N-acetylmuramoyl-(N-acetylglucosamine)-L-alanyl-D-glutaminyl-meso-2,6-diaminopimeloyl-D-alanyl-D-alanine | cytosol | 6.3.1.2 | SA21259_RS07855 | -
PEPGLY: Peptidoglycan subunit synthesis | Peptidoglycan polymer (n-1 subunits) + H+ + Undecaprenyl-diphospho-N-acetylmuramoyl-(N-acetylglucosamine)-L-ala-D-glu-meso-2,6-diaminopimeloyl-D-ala-D-ala -> Peptidoglycan polymer (n subunits) + CO2 + Undecaprenyl diphosphate | cytosol | - | SA21259_RS11635 or SA21259_RS04770 | -
UDCPDP: undecaprenyl-diphosphatase | H2O + Undecaprenyl diphosphate -> H+ + phosphate + Undecaprenyl phosphate | cytosol | 3.6.1.27 | SA21259_RS16565 | -
TECAGE: Teichoic acid glucose substituted export | Peptidoglycan polymer (n-1 subunits) + Prenol-45n teichoic acid-glucose substituted <-> glycerol teichoic acid (n=45), linked, glucose substituted + Undecaprenyl phosphate | cytosol | - | SA21259_RS03545 and (SA21259_RS16805 or SA21259_RS03550) | -
TECAUE: Teichoic acid unsubstituted export | Peptidoglycan polymer (n-1 subunits) + Prenol-45n teichoic acid <-> glycerol teichoic acid (n=45), linked, unsubstituted + Undecaprenyl phosphate | cytosol | - | (SA21259_RS16805 or SA21259_RS03550) and SA21259_RS03545 | -
PGPGT: Polyglycerol-phosphate alpha-glucosyltransferase | Prenol-45n teichoic acid + 45 UDPglucose <-> 45 H+ + Prenol-45n teichoic acid-glucose substituted + 45 UDP | cytosol | - | SA21259_RS17560 or SA21259_RS09615 or SA21259_RS09620 | -
G1PACT: glucosamine-1-phosphate N-acetyltransferase | Acetyl-CoA + D-Glucosamine 1-phosphate -> N-Acetyl-D-glucosamine 1-phosphate + CoA + H+ | cytosol | 2.3.1.157 | 904744.3.1408_5_4.peg | -
GLNSP1: glutamine synthetase (uaaAgld) | ATP + Ammonium + Undecaprenyl-diphospho-N-acetylmuramoyl-(N-acetylglucosamine)-L-alanyl-D-glutamyl-L-lysyl-D-alanyl-D-alanine -> ADP + H+ + phosphate + Undecaprenyl-diphospho-N-acetylmuramoyl-(N-acetylglucosamine)-L-alanyl-D-glutaminyl-L-lysyl-D-alanyl-D-alanine | cytosol | 6.3.1.2 | SA21259_RS07855 | -
HDG3PACT: Hexadecanoyl(palmitoyl)-glycerol-3-phosphate O-acyltransferase | Glycerol 3-phosphate + fa6coa,Iso-C16:0 CoA Isohexadecanoyl-CoA <-> 1-hexadecanoyl-sn-glycerol 3-phosphate + CoA | cytosol | - | SA21259_RS07595 and SA21259_RS15610 | -
IHDUDPMG: isoheptadecanoyl-UDP-glucosyltransferase (monoglucosyl) | 1,2-Diisoheptadecanoyl-sn-glycerol + UDPglucose <-> H+ + Monoglucosyl-1,2 diisoheptadecanoylglycerol + UDP | cytosol | - | SA21259_RS14335 | -
IHDUDPG: isoheptadecanoyl-UDP-glucosyltransferase (diglucosyl) | Monoglucosyl-1,2 diisoheptadecanoylglycerol + UDPglucose <-> Diglucosyl-1,2 diisoheptadecanoylglycerol + H+ + UDP | cytosol | - | SA21259_RS14335 | -
TECA1SI17: isoheptadecanoyl-lipoteichoic acid synthesis (n=24), linked, unsubstituted | 24 CDPglycerol + Diglucosyl-1,2 diisoheptadecanoylglycerol <-> 24 CMP + 24 H+ + Isoheptadecanoyllipoteichoic acid (n=24), linked, unsubstituted | cytosol | 2.7.8.12 | - | -
TECA2SI17: Isoheptadecanoyl-lipoteichoic acid synthesis n=24 linked glucose substituted | Isoheptadecanoyllipoteichoic acid (n=24), linked, unsubstituted + 24 UDPglucose <-> 24 H+ + Isoheptadecanoyllipoteichoic acid (n=24), linked, glucose substituted + 24 UDP | cytosol | - | SA21259_RS17560 or SA21259_RS09615 or SA21259_RS09620 | -
TECA3SI17: Isoheptadecanoyl-lipoteichoic acid synthesis n=24 unlinked D-alanine substituted | 24 D-alanine + 24 ATP + Isoheptadecanoyllipoteichoic acid (n=24), linked, unsubstituted -> 24 AMP + 24 H2O + Isoheptadecanoyllipoteichoic acid (n=24), linked, D-alanine substituted + 24 Diphosphate | cytosol | - | SA21259_RS09320 | -
TECA5SI17: isoheptadecanoyl-lipoteichoic acid synthesis (n=24), linked, N-acetylglucosamine substituted | Isoheptadecanoyllipoteichoic acid (n=24), linked, unsubstituted + 24 UDP-N-acetyl-alpha-D-glucosamine(2-) <-> 24 H+ + Isoheptadecanoyllipoteichoic acid (n=24), linked, N-acetyl-D-glucosamine + 24 UDP | cytosol | 2.7.8.- | SA21259_RS16230 | -
IPDUDPMG: isopentadecanoyl-UDP-glucosyltransferase (monoglucosyl) | 1,2-Diisopentadecanoyl-sn-glycerol + UDPglucose <-> H+ + Monoglucosyl-1,2 diisopentadecanoylglycerol + UDP | cytosol | - | SA21259_RS14335 | -
IPDUDPG: isopentadecanoyl-UDP-glucosyltransferase (diglucosyl) | Monoglucosyl-1,2 diisopentadecanoylglycerol + UDPglucose <-> Diglucosyl-1,2 diisopentadecanoylglycerol + H+ + UDP | cytosol | - | SA21259_RS14335 | -
ITDUDPMG: isotetradecanoyl-UDP-glucosyltransferase (monoglucosyl) | 1,2-Diisotetradecanoyl-sn-glycerol + UDPglucose <-> H+ + Monoglucosyl-1,2 diisotetradecanoylglycerol + UDP | cytosol | - | SA21259_RS14335 | -
ITDUDPG: isotetradecanoyl-UDP-glucosyltransferase (diglucosyl) | Monoglucosyl-1,2 diisotetradecanoylglycerol + UDPglucose <-> Diglucosyl-1,2 diisotetradecanoylglycerol + H+ + UDP | cytosol | - | SA21259_RS14335 | -
IXDUDPMG: isohexadecanoyl-UDP-glucosyltransferase (monoglucosyl) | 1,2-Diisohexadecanoyl-sn-glycerol + UDPglucose <-> H+ + Monoglucosyl-1,2 diisohexadecanoylglycerol + UDP | cytosol | - | SA21259_RS14335 | -
IXDUDPG: isohexadecanoyl-UDP-glucosyltransferase (diglucosyl) | Monoglucosyl-1,2 diisohexadecanoylglycerol + UDPglucose <-> Diglucosyl-1,2 diisohexadecanoylglycerol + H+ + UDP | cytosol | - | SA21259_RS14335 | -
MUDPMGT: Myristoyl-UDP-glucosyltransferase monoglucosyl | 1,2-Diacyl-sn-glycerol (ditetradecanoyl, n-C14:0) + UDPglucose <-> H+ + Monoglucosyl-1,2 dimyristoylglycerol + UDP | cytosol | - | SA21259_RS14335 | -
MUDPDGT: Myristoyl-UDP-glucosyltransferase diglucosyl | Monoglucosyl-1,2 dimyristoylglycerol + UDPglucose <-> Diglucosyl-1,2 dimyristoylglycerol + H+ + UDP | cytosol | - | SA21259_RS14335 | -
PGAMT: phosphoglucosamine mutase | D-Glucosamine 1-phosphate <-> D-Glucosamine 6-phosphate | cytosol | 5.4.2.10 | 904744.3.1863_3.peg or 904744.3.2366_3.peg | -
PUDPMGT: Palmitoyl-UDP-glucosyltransferase monoglucosyl | 1,2-Diacyl-sn-glycerol (dihexadecanoyl, n-C16:0) + UDPglucose <-> H+ + Monoglucosyl-1,2 dipalmitoylglycerol + UDP | cytosol | - | SA21259_RS14335 | -
PUDPDGT: Palmitoyl-UDP-glucosyltransferase diglucosyl | Monoglucosyl-1,2 dipalmitoylglycerol + UDPglucose <-> Diglucosyl-1,2 dipalmitoylglycerol + H+ + UDP | cytosol | - | SA21259_RS14335 | -
SGAT: Stearoyl-glycerol-3-phosphate O-acyltransferase | Glycerol 3-phosphate + Stearoyl-CoA (n-C18:0CoA) -> 1-octadecanoyl-sn-glycerol 3-phosphate + CoA | cytosol | - | SA21259_RS15610 and SA21259_RS07595 | -
SUDPMGT: Stearoyl-UDP-glucosyltransferase monoglucosyl | 1,2-Diacyl-sn-glycerol (dioctadecanoyl, n-C18:0) + UDPglucose -> H+ + Monoglucosyl-1,2 distearoylglycerol + UDP | cytosol | - | SA21259_RS14335 | -
SUDPDGT: Stearoyl-UDP-glucosyltransferase diglucosyl | Monoglucosyl-1,2 distearoylglycerol + UDPglucose -> Diglucosyl-1,2 distearoylglycerol + H+ + UDP | cytosol | - | SA21259_RS14335 | -
TECA1S180: stearoyl-lipoteichoic acid synthesis (n=24), linked, unsubstituted | 24 CDPglycerol + Diglucosyl-1,2 distearoylglycerol <-> 24 CMP + 24 H+ + Stearoyllipoteichoic acid (n=24), linked, unsubstituted | cytosol | 2.7.8.12 | - | -
TECA2S180: Stearoyl-lipoteichoic acsd synthesis n=24 linked glucose substituted | Stearoyllipoteichoic acid (n=24), linked, unsubstituted + 24 UDPglucose <-> 24 H+ + Stearoyllipoteichoic acid (n=24), linked, glucose substituted + 24 UDP | cytosol | - | SA21259_RS17560 or SA21259_RS09620 or SA21259_RS09615 | -
TECA3S180: Stearoyl-lipoteichoic acid synthesis n=24 unlinked D-alanine substituted | 24 D-alanine + 24 ATP + Stearoyllipoteichoic acid (n=24), linked, unsubstituted -> 24 AMP + 24 H2O + 24 Diphosphate + Stearoyllipoteichoic acid (n=24), linked, D-alanine substituted | cytosol | - | SA21259_RS09320 | -
TECA5S180: stearoyl-lipoteichoic acid synthesis (n=24), linked, N-acetylglucosamine substituted | Stearoyllipoteichoic acid (n=24), linked, unsubstituted + 24 UDP-N-acetyl-alpha-D-glucosamine(2-) <-> 24 H+ + Stearoyllipoteichoic acid (n=24), linked, N-acetyl-D-glucosamine + 24 UDP | cytosol | 2.7.8.- | SA21259_RS16230 | -
TDG3PACT: Tetradecanoyl-CoA(myristoyl)-glycerol-3-phosphate O-acyltransferase | Glycerol 3-phosphate + Tetradecanoyl-CoA (n-C14:0CoA) <-> 1-tetradecanoyl-sn-glycerol 3-phosphate + CoA | cytosol | - | SA21259_RS07595 and SA21259_RS15610 | -
TECA1SAI17: anteisoheptadecanoyl-lipoteichoic acid synthesis (n=24), linked, unsubstituted | 24 CDPglycerol + Diglucosyl-1,2 dianteisoheptadecanoylglycerol <-> Anteisoheptadecanoyllipoteichoic acid (n=24), linked, unsubstituted + 24 CMP + 24 H+ | cytosol | 2.7.8.12 | - | -
TECA2SAI17: Anteisoheptadecanoyl-lipoteichoic acid synthesis n=24 linked glucose substituted | Anteisoheptadecanoyllipoteichoic acid (n=24), linked, unsubstituted + 24 UDPglucose <-> Anteisoheptadecanoyllipoteichoic acid (n=24), linked, glucose substituted + 24 H+ + 24 UDP | cytosol | - | SA21259_RS17560 or SA21259_RS09620 or SA21259_RS09615 | -
TECA3SAI17: Anteisoheptadecanoyl-lipoteichoic acid synthesis n=24 unlinked D-alanine substituted | Anteisoheptadecanoyllipoteichoic acid (n=24), linked, unsubstituted + 24 D-alanine + 24 ATP -> Anteisoheptadecanoyllipoteichoic acid (n=24), linked, D-alanine substituted + 24 AMP + 24 H2O + 24 Diphosphate | cytosol | - | SA21259_RS09320 | -
TECA5SAI17: anteisoheptadecanoyl-lipoteichoic acid synthesis (n=24), linked, N-acetylglucosamine substituted | Anteisoheptadecanoyllipoteichoic acid (n=24), linked, unsubstituted + 24 UDP-N-acetyl-alpha-D-glucosamine(2-) <-> Anteisoheptadecanoyllipoteichoic acid (n=24), linked, N-acetyl-D-glucosamine + 24 H+ + 24 UDP | cytosol | 2.7.8.- | SA21259_RS16230 | -
TECA2S140: Myristoyl-lipoteichoic acid synthesis n=24 linked glucose substituted | Myristoyllipoteichoic acid (n=24), linked, unsubstituted + 24 UDPglucose <-> 24 H+ + Myristoyllipoteichoic acid (n=24), linked, glucose substituted + 24 UDP | cytosol | - | SA21259_RS17560 or SA21259_RS09615 or SA21259_RS09620 | -
TECA2S160: Palmitoyl-lipoteichoic acid synthesis n=24 linked glucose substituted | Palmitoyllipoteichoic acid (n=24), linked, unsubstituted + 24 UDPglucose <-> 24 H+ + Palmitoyllipoteichoic acid (n=24), linked, glucose substituted + 24 UDP | cytosol | - | SA21259_RS09620 or SA21259_RS09615 or SA21259_RS17560 | -
TECA2SAI15: Anteisopentadecanoyl-lipoteichoic acid synthesis n=24 linked glucose substituted | Anteisopentadecanoyllipoteichoic acid (n=24), linked, unsubstituted + 24 UDPglucose <-> Anteisopentadecanoyllipoteichoic acid (n=24), linked, glucose substituted + 24 H+ + 24 UDP | cytosol | - | SA21259_RS09620 or SA21259_RS09615 or SA21259_RS17560 | -
TECA2SI14: Isotetradecanoyl-lipoteichoic acid synthesis n=24 linked glucose substituted | Isotetradecanoyllipoteichoic acid (n=24), linked, unsubstituted + 24 UDPglucose <-> 24 H+ + Isotetradecanoyllipoteichoic acid (n=24), linked, glucose substituted + 24 UDP | cytosol | - | SA21259_RS09620 or SA21259_RS09615 or SA21259_RS17560 | -
TECA2SI15: Isopentadecanoyl-lipoteichoic acid synthesis n=24 linked glucose substituted | Isopentadecanoyllipoteichoic acid (n=24), linked, unsubstituted + 24 UDPglucose <-> 24 H+ + Isopentadecanoyllipoteichoic acid (n=24), linked, glucose substituted + 24 UDP | cytosol | - | SA21259_RS09615 or SA21259_RS09620 or SA21259_RS17560 | -
TECA2SI16: Isohexadecanoyl-lipoteichoic acid synthesis n=24 linked glucose substituted | Isohexadecanoyllipoteichoic acid (n=24), linked, unsubstituted + 24 UDPglucose <-> 24 H+ + Isohexadecanoyllipoteichoic acid (n=24), linked, glucose substituted + 24 UDP | cytosol | - | SA21259_RS09620 or SA21259_RS09615 or SA21259_RS17560 | -
TECA3S140: Myristoyl-lipoteichoic acid synthesis n=24 unlinked D-alanine substituted | 24 D-alanine + 24 ATP + Myristoyllipoteichoic acid (n=24), linked, unsubstituted -> 24 AMP + 24 H2O + Myristoyllipoteichoic acid (n=24), linked, D-alanine substituted + 24 Diphosphate | cytosol | - | SA21259_RS09320 | -
TECA3S160: Palmitoyl-lipoteichoic acid synthesis n=24 unlinked D-alanine substituted | 24 D-alanine + 24 ATP + Palmitoyllipoteichoic acid (n=24), linked, unsubstituted -> 24 AMP + 24 H2O + Palmitoyllipoteichoic acid (n=24), linked, D-alanine substituted + 24 Diphosphate | cytosol | - | SA21259_RS09320 | -
TECA3SAI15: Anteisopentadecanoyl-lipoteichoic acid synthesis n=24 unlinked D-alanine substituted | Anteisopentadecanoyllipoteichoic acid (n=24), linked, unsubstituted + 24 D-alanine + 24 ATP -> Anteisopentadecanoyllipoteichoic acid (n=24), linked, D-alanine substituted + 24 AMP + 24 H2O + 24 Diphosphate | cytosol | - | SA21259_RS09320 | -
TECA3SI14: Isotetradecanoyl-lipoteichoic acid synthesis n=24 unlinked D-alanine substituted | 24 D-alanine + 24 ATP + Isotetradecanoyllipoteichoic acid (n=24), linked, unsubstituted -> 24 AMP + 24 H2O + Isotetradecanoyllipoteichoic acid (n=24), linked, D-alanine substituted + 24 Diphosphate | cytosol | - | SA21259_RS09320 | -
TECA3SI15: Isopentadecanoyl-lipoteichoic acid synthesis n=24 unlinked D-alanine substituted | 24 D-alanine + 24 ATP + Isopentadecanoyllipoteichoic acid (n=24), linked, unsubstituted -> 24 AMP + 24 H2O + Isopentadecanoyllipoteichoic acid (n=24), linked, D-alanine substituted + 24 Diphosphate | cytosol | - | SA21259_RS09320 | -
TECA3SI16: Isohexadecanoyl-lipoteichoic acid synthesis n=24 unlinked D-alanine substituted | 24 D-alanine + 24 ATP + Isohexadecanoyllipoteichoic acid (n=24), linked, unsubstituted -> 24 AMP + 24 H2O + Isohexadecanoyllipoteichoic acid (n=24), linked, D-alanine substituted + 24 Diphosphate | cytosol | - | SA21259_RS09320 | -
TECA5S140: myristoyl-lipoteichoic acid synthesis (n=24), linked, N-acetylglucosamine substituted | Myristoyllipoteichoic acid (n=24), linked, unsubstituted + 24 UDP-N-acetyl-alpha-D-glucosamine(2-) <-> 24 H+ + Myristoyllipoteichoic acid (n=24), linked, N-acetyl-D-glucosamine + 24 UDP | cytosol | 2.7.8.- | SA21259_RS16230 | -
TECA5S160: palmitoyl-lipoteichoic acid synthesis (n=24), linked, N-acetylglucosamine substituted | Palmitoyllipoteichoic acid (n=24), linked, unsubstituted + 24 UDP-N-acetyl-alpha-D-glucosamine(2-) <-> 24 H+ + Palmitoyllipoteichoic acid (n=24), linked, N-acetyl-D-glucosamine + 24 UDP | cytosol | 2.7.8.- | SA21259_RS16230 | -
TECA5SAI15: anteisopentadecanoyl-lipoteichoic acid synthesis (n=24), linked, N-acetylglucosamine substituted | Anteisopentadecanoyllipoteichoic acid (n=24), linked, unsubstituted + 24 UDP-N-acetyl-alpha-D-glucosamine(2-) <-> Anteisopentadecanoyllipoteichoic acid (n=24), linked, N-acetyl-D-glucosamine + 24 H+ + 24 UDP | cytosol | 2.7.8.- | SA21259_RS16230 | -
TECA5SI14: isotetradecanoyl-lipoteichoic acid synthesis (n=24), linked, N-acetylglucosamine substituted | Isotetradecanoyllipoteichoic acid (n=24), linked, unsubstituted + 24 UDP-N-acetyl-alpha-D-glucosamine(2-) <-> 24 H+ + Isotetradecanoyllipoteichoic acid (n=24), linked, N-acetyl-D-glucosamine + 24 UDP | cytosol | 2.7.8.- | SA21259_RS16230 | -
TECA5SI15: isopentadecanoyl-lipoteichoic acid synthesis (n=24), linked, N-acetylglucosamine substituted | Isopentadecanoyllipoteichoic acid (n=24), linked, unsubstituted + 24 UDP-N-acetyl-alpha-D-glucosamine(2-) <-> 24 H+ + Isopentadecanoyllipoteichoic acid (n=24), linked, N-acetyl-D-glucosamine + 24 UDP | cytosol | 2.7.8.- | SA21259_RS16230 | -
TECA5SI16: isohexadecanoyl-lipoteichoic acid synthesis (n=24), linked, N-acetylglucosamine substituted | Isohexadecanoyllipoteichoic acid (n=24), linked, unsubstituted + 24 UDP-N-acetyl-alpha-D-glucosamine(2-) <-> 24 H+ + Isohexadecanoyllipoteichoic acid (n=24), linked, N-acetyl-D-glucosamine + 24 UDP | cytosol | 2.7.8.- | SA21259_RS16230 | -
UAPGR: UDP-N-acetylenolpyruvoylglucosamine reductase | H+ + NADPH + UDP-N-acetyl-3-O-(1-carboxyvinyl)-D-glucosamine -> NADP+ + UDP-N-acetylmuramate | cytosol | 1.1.1.158 | SA21259_RS16275 | -
UAMAS: UDP-N-acetylmuramoyl-L-alanine synthetase | L-alanine + ATP + UDP-N-acetylmuramate -> ADP + H+ + phosphate + UDP-N-acetylmuramoyl-L-alanine | cytosol | 6.3.2.8 | SA21259_RS11705 | -
UAMAGS: UDP-N-acetylmuramoyl-L-alanyl-D-glutamate synthetase | ATP + D-Glutamate + UDP-N-acetylmuramoyl-L-alanine -> ADP + H+ + phosphate + UDP-N-acetylmuramoyl-L-alanyl-D-glutamate | cytosol | 6.3.2.9 | SA21259_RS09965 | -
UAAGDS: UDP-N-acetylmuramoyl-L-alanyl-D-glutamyl-meso-2,6-diaminopimelate synthetase | meso-2,6-Diaminoheptanedioate + ATP + UDP-N-acetylmuramoyl-L-alanyl-D-glutamate -> ADP + H+ + phosphate + UDP-N-acetylmuramoyl-L-alanyl-D-gamma-glutamyl-meso-2,6-diaminopimelate | cytosol | 6.3.2.13 | - | -
UGMDDS: UDP-N-acetylmuramoyl-L-alanyl-D-glutamyl-meso-2,6-diaminopimeloyl-D-alanyl-D-alanine synthetase | D-Alanyl-D-alanine + ATP + UDP-N-acetylmuramoyl-L-alanyl-D-gamma-glutamyl-meso-2,6-diaminopimelate -> ADP + H+ + phosphate + UDP-N-acetylmuramoyl-L-alanyl-D-glutamyl-meso-2,6-diaminopimeloyl-D-alanyl-D-alanine | cytosol | 6.3.2.15 | - | -
UDCPDPS: Undecaprenyl diphosphate synthase | Farnesyl diphosphate + 8 Isopentenyl diphosphate -> 8 Diphosphate + Undecaprenyl diphosphate | cytosol | 2.5.1.31 | SA21259_RS08095 | -
URFGTT | 2-Octaprenyl-6-methoxy-1,4-benzoquinone + S-Adenosyl-L-methionine -> 2-Octaprenyl-3-methyl-6-methoxy-1,4-benzoquinone + S-Adenosyl-L-homocysteine + H+ | cytosol | 2.1.1.- | 904744.3.269_13.peg | -

Genes: SA21259_RS16230, SA21259_RS09340, SA21259_RS09325, SA21259_RS09320, SA21259_RS16795, 904744.3.1408_5_4.peg, SA21259_RS07855, SA21259_RS07595, SA21259_RS15610, SA21259_RS14335, SA21259_RS09970, SA21259_RS11635, SA21259_RS04770, 904744.3.1863_3.peg, 904744.3.2366_3.peg, SA21259_RS17560, SA21259_RS09615, SA21259_RS09620, SA21259_RS03550, SA21259_RS16805, SA21259_RS03545, SA21259_RS14775, SA21259_RS16025, SA21259_RS09965, SA21259_RS11705, SA21259_RS16275, SA21259_RS16565, SA21259_RS08095, 904744.3.269_13.peg